SRR9220042.asm1 (Gibbons-Lab/2021_microbiome_course_data): Energy Metabolism
Organism: an organism or community that the file does not name
7 reactions and 15 genes.
The model file names no subsystems; reactions are grouped by the subsystem or pathway that their identifiers have in BiGG, VMH, KEGG or MetaCyc, so a group may be only a fragment of its pathway.

- 2 Ferrocytochrome C [cytosol] + 4 H+ [cytosol] + 0.5 O2 [cytosol] → 2 Ferricytochrome c [cytosol] + H2O [cytosol] + 2 H+ [periplasm]. Cytochrome-c oxidase (2 protons translocated) periplasm (EC 1.9.3.1), encoded by k141_281_13 and k141_281_14. MetaNetX MNXR138189.
- Ferricytochrome c + Ferrocytochrome c C42H53FeN8O6S2 ⇌ Ferricytochrome b + Ferrocytochrome C in the cytosol. Cytochrome b Cytochrome c electron transfer, encoded by k141_212_2. MetaNetX MNXR138199.
- 2 Ferricytochrome b [cytosol] + Menaquinol 8 [cytosol] → 2 Ferrocytochrome c C42H53FeN8O6S2 [cytosol] + 2 H+ [periplasm] + Menaquinone 8 [cytosol]. Cytochrome b Menaquinone oxidoreductase, encoded by k141_78_26. MetaNetX MNXR97034.
- FADH2 + Menaquinone 8 → FAD + Menaquinol 8 in the cytosol. Menaquinone:FAD oxidoreductase, encoded by k141_189_36 or k141_194_2 or k141_194_3. MetaNetX MNXR99213.
- 2 Ferricytochrome c [cytosol] + H+ [cytosol] + Menaquinol 8 [cytosol] → 2 Ferrocytochrome C [cytosol] + 3 H+ [periplasm] + Menaquinone 8 [cytosol]. Menaquinone cytochrome oxidoreductase (periplasmic) 3 proton translocated / 2e-, encoded by k141_252_8. MetaNetX MNXR138201.
- Formate [periplasm] + 3 H+ [cytosol] + Menaquinone 8 [cytosol] → CO2 [periplasm] + 2 H+ [periplasm] + Menaquinol 8 [cytosol]. Formate Dehydrogenase (menaquinone-8) (periplasm) 2 protons (EC 1.2.2.1), encoded by k141_156_4 and k141_156_5. MetaNetX MNXR99482.
- Hydrogen [cytosol] + 2 H+ [cytosol] + Menaquinone 8 [cytosol] → 2 H+ [extracellular space] + Menaquinol 8 [cytosol]. Hydrogenase (menaquinone8: 2 protons), encoded by k141_121_9 and k141_141_52 and k141_141_70 and k141_141_71 and k141_234_154. Rhea 29051, 29052; MetaNetX MNXR100754.

Genes: k141_281_13, k141_281_14, k141_212_2, k141_78_26, k141_252_8, k141_189_36, k141_194_2, k141_194_3, k141_156_4, k141_156_5, k141_121_9, k141_141_52, k141_141_70, k141_141_71, k141_234_154